Purine and Pyrimidine Biosynthesis in an organism or community that the file does not name
Subsystem of SRR9220106.asm1 (Gibbons-Lab/2021_microbiome_course_data), a genome-scale metabolic model of an organism or community that the file does not name. It holds 31 reactions and 35 genes.
The model file names no subsystems; reactions are grouped by the subsystem or pathway that their identifiers have in BiGG, VMH, KEGG or MetaCyc, so a group may be only a fragment of its pathway.

1. Phosphoribosylaminoimidazole carboxylase (mutase rxn), EC 5.4.99.18
   5-amino-1-(5-phospho-D-ribosyl)imidazole-4-carboxylate <-> 5-phosphoribosyl-5-carboxyaminoimidazole  (cytosol)
   Genes: k141_497_20

2. Aminoimidazole riboside kinase
   Aminoimidazole-riboside + ATP -> ADP + 5-amino-1-(5-phospho-D-ribosyl)imidazole + 3 H+  (cytosol)
   Genes: k141_590_657

3. Phosphoribosylaminoimidazole carboxylase, EC 6.3.4.18
   5-amino-1-(5-phospho-D-ribosyl)imidazole + ATP + Bicarbonate -> 5-phosphoribosyl-5-carboxyaminoimidazole + ADP + H+ + Phosphate  (cytosol)
   Genes: k141_497_19

4. Aspartate carbamoyltransferase, EC 2.1.3.2
   L-Aspartate + Carbamoyl phosphate -> N-Carbamoyl-L-aspartate + H+ + Phosphate  (cytosol)
   Genes: k141_183_156 or k141_217_38 or (k141_217_38 and k141_217_39)

5. Dihydroorotase, EC 3.5.2.3
   (S)-Dihydroorotate + H2O <-> N-Carbamoyl-L-aspartate + H+  (cytosol)
   Genes: k141_141_133 or k141_183_267 or k141_217_38 or k141_497_9

6. CTP synthase (glutamine), EC 6.3.4.2
   ATP + L-Glutamine + H2O + UTP -> ADP + CTP + L-Glutamate + 2 H+ + Phosphate  (cytosol)
   Genes: k141_477_42

7. Dihydoorotic acid dehydrogenase (quinone8)
   (S)-Dihydroorotate + Ubiquinone-8 -> Orotate + Ubiquinol-8  (cytosol)
   Genes: k141_444_56

8. Orotate phosphoribosyltransferase, EC 2.4.2.10
   Orotidine 5'-phosphate + Diphosphate <-> Orotate + 5-Phospho-alpha-D-ribose 1-diphosphate  (cytosol)
   Genes: k141_493_86

9. Glutamine phosphoribosyldiphosphate amidotransferase, EC 2.4.2.14
   L-Glutamine + H2O + 5-Phospho-alpha-D-ribose 1-diphosphate -> L-Glutamate + Diphosphate + 5-Phospho-beta-D-ribosylamine  (cytosol)
   Genes: k141_590_621

10. Phosphoribosylglycinamide synthase, EC 6.3.4.13
   ATP + Glycine + 5-Phospho-beta-D-ribosylamine <-> ADP + N1-(5-Phospho-D-ribosyl)glycinamide + H+ + Phosphate  (cytosol)
   Genes: k141_598_2

11. Phosphoribosylglycinamide formyltransferase, EC 2.1.2.2
   10-Formyltetrahydrofolate + N1-(5-Phospho-D-ribosyl)glycinamide <-> N2-Formyl-N1-(5-phospho-D-ribosyl)glycinamide + H+ + 5,6,7,8-Tetrahydrofolate  (cytosol)
   Genes: k141_527_131 or k141_590_147 or k141_598_2

12. Phosphoribosylformylglycinamidine synthase, EC 6.3.5.3
   ATP + N2-Formyl-N1-(5-phospho-D-ribosyl)glycinamide + L-Glutamine + H2O -> ADP + 2-(Formamido)-N1-(5-phospho-D-ribosyl)acetamidine + L-Glutamate + 2 H+ + Phosphate  (cytosol)
   Genes: k141_527_189

13. Phosphoribosylaminoimidazole synthase, EC 6.3.3.1
   ATP + 2-(Formamido)-N1-(5-phospho-D-ribosyl)acetamidine -> ADP + 5-amino-1-(5-phospho-D-ribosyl)imidazole + H+ + Phosphate  (cytosol)
   Genes: k141_527_130 or k141_598_2

14. Phosphoribosylaminoimidazolecarboxamide formyltransferase, EC 2.1.2.3
   10-Formyltetrahydrofolate + 5-Amino-1-(5-Phospho-D-ribosyl)imidazole-4-carboxamide <-> 5-Formamido-1-(5-phospho-D-ribosyl)imidazole-4-carboxamide + 5,6,7,8-Tetrahydrofolate  (cytosol)
   Genes: k141_598_1

15. IMP cyclohydrolase, EC 2.1.2.3, 3.5.4.10
   H2O + IMP <-> 5-Formamido-1-(5-phospho-D-ribosyl)imidazole-4-carboxamide  (cytosol)
   Genes: k141_598_1

16. GAR transformylase-T, EC 2.1.2.-
   ATP + Formate + N1-(5-Phospho-D-ribosyl)glycinamide -> ADP + N2-Formyl-N1-(5-phospho-D-ribosyl)glycinamide + H+ + Phosphate  (cytosol)
   Genes: k141_527_131 or k141_590_147

17. Dihydroorotic acid (menaquinone-8)
   (S)-Dihydroorotate + Menaquinone 8 -> Menaquinol 8 + Orotate  (cytosol)
   Genes: k141_444_56

18. Dihydoorotic acid dehydrogenase  irreversible, EC 1.3.99.11
   (S)-Dihydroorotate + O2 -> Hydrogen peroxide + Orotate  (cytosol)
   Genes: k141_444_56 or k141_590_464

19. Orotidine-5'-phosphate decarboxylase, EC 4.1.1.23
   H+ + Orotidine 5'-phosphate -> CO2 + UMP  (cytosol)
   Genes: k141_27_68 or k141_493_86

20. Phosphoribosylaminoimidazolesuccinocarboxamide synthase, EC 6.3.2.6
   5-amino-1-(5-phospho-D-ribosyl)imidazole-4-carboxylate + L-Aspartate + ATP -> (S)-2-[5-Amino-1-(5-phospho-D-ribosyl)imidazole-4-carboxamido]succinate + ADP + H+ + Phosphate  (cytosol)
   Genes: k141_527_105

21. Adenylosuccinate lyase, EC 4.3.2.2
   (S)-2-[5-Amino-1-(5-phospho-D-ribosyl)imidazole-4-carboxamido]succinate <-> 5-Amino-1-(5-Phospho-D-ribosyl)imidazole-4-carboxamide + Fumarate  (cytosol)
   Genes: k141_141_65

22. Adenylsuccinate lyase, EC 4.3.2.2
   N6-(1,2-Dicarboxyethyl)-AMP <-> AMP + Fumarate  (cytosol)
   Genes: k141_141_65

23. Fumarate dependent DHORD, EC 1.3.98.1
   (S)-Dihydroorotate + Fumarate -> Orotate + Succinate  (cytosol)
   Genes: k141_444_56

24. Pseudouridine kinase
   ATP + Pseudouridine -> ADP + H+ + Pseudouridine 5 phosphate  (cytosol)
   Genes: k141_590_483

25. YUMP synthetase
   Alpha-D-Ribose 5-phosphate + Uracil <-> H2O + Pseudouridine 5 phosphate  (cytosol)
   Genes: k141_183_132 or k141_234_106 or k141_590_482 or (k141_27_51 and k141_477_195 and k141_590_501)

26. Adenylosuccinate synthase, EC 6.3.4.4
   L-Aspartate + GTP + IMP -> N6-(1,2-Dicarboxyethyl)-AMP + GDP + 2 H+ + Phosphate  (cytosol)
   Genes: k141_217_112

27. Guanylate kinase  GMPdATP, EC 2.7.4.8
   DATP + GMP <-> DADP + GDP  (cytosol)
   Genes: k141_493_92

28. GMP reductase, EC 1.7.1.7
   GMP + 2 H+ + Nicotinamide adenine dinucleotide phosphate - reduced -> IMP + Nicotinamide adenine dinucleotide phosphate + Ammonium  (cytosol)
   Genes: k141_183_88

29. IMP dehydrogenase, EC 1.1.1.205
   H2O + IMP + Nicotinamide adenine dinucleotide -> H+ + Nicotinamide adenine dinucleotide - reduced + Xanthosine 5'-phosphate  (cytosol)
   Genes: k141_527_140

30. GMP synthase, EC 6.3.5.2
   ATP + Ammonium + Xanthosine 5'-phosphate -> AMP + GMP + 2 H+ + Diphosphate  (cytosol)
   Genes: k141_527_139

31. GMP synthase, EC 6.3.5.2
   ATP + L-Glutamine + H2O + Xanthosine 5'-phosphate -> AMP + L-Glutamate + GMP + 2 H+ + Diphosphate  (cytosol)
   Genes: k141_527_139